One subsystem of results_no_weight_file (opencobra/cobratoolbox), a genome-scale metabolic model of Escherichia coli str. K-12 substr. MG1655: 4 reactions and 4 genes.
The model file names no subsystems; reactions are grouped by the subsystem or pathway that their identifiers have in BiGG, VMH, KEGG or MetaCyc, so a group may be only a fragment of its pathway.

reaction | equation | compartment | EC | gene rule | PMID
glyoxalate carboligase | 2 glx + H+ → 2-Hydroxy-3-oxopropanoate + CO2 | cytosol | 4.1.1.47 | gcl [b0507] | -
glycerate kinase | ATP C10H12N5O13P3 + (R)-Glycerate → 3pg + ADP C10H12N5O10P2 + H+ | cytosol | 2.7.1.31 | glxK [b0514] | -
Glycolate dehydrogenase (NAD) | glx + H+ + NADH → Glycolate C2H3O3 + NAD+ | cytosol | 1.1.1.26, 1.1.1.29, 1.1.1.79 | (ghrB [b3553]) or (ghrA [b1033]) | -
Glycolate dehydrogenase (NADP) | glx + H+ + NADPH → Glycolate C2H3O3 + NADP+ | cytosol | 1.1.1.79 | (ghrA [b1033]) or (ghrB [b3553]) | -

Subsystem: Glyoxylate Metabolism